SRR9222289.asm1 (Gibbons-Lab/2021_microbiome_course_data): Metabolite Repair
Organism: an organism or community that the file does not name
8 reactions and 2 genes.
The model file names no subsystems; reactions are grouped by the subsystem or pathway that their identifiers have in BiGG, VMH, KEGG or MetaCyc, so a group may be only a fragment of its pathway.

1. NADH hydratase
   H2O + NADH => (R)-NADHX  (cytosol)
   Genes: k141_27_40 (can also be spontaneous)

2. NADHX epimerase
   Adenosine 5'-(3-{5-[(2S)-5-carbamoyl-2-hydroxy-3,4-dihydropyridin-1-yl]-5-deoxy-?-D-ribofuranosyl} dihydrogen diphosphate) <=> (R)-NADHX  (cytosol)
   Genes: k141_40_91

3. NADH hydratase
   H2O + NADH => Adenosine 5'-(3-{5-[(2S)-5-carbamoyl-2-hydroxy-3,4-dihydropyridin-1-yl]-5-deoxy-?-D-ribofuranosyl} dihydrogen diphosphate)  (cytosol)
   Genes: k141_27_40 (can also be spontaneous)

4. NADHX dehydratase
   ADP + Adenosine 5'-(3-{5-[(2S)-5-carbamoyl-2-hydroxy-3,4-dihydropyridin-1-yl]-5-deoxy-?-D-ribofuranosyl} dihydrogen diphosphate) => AMP + H+ + NADH + Phosphate  (cytosol)
   Genes: k141_40_91

5. NADPH hydratase
   H2O + NADPH => (R)-NADPHX  (cytosol)
   Genes: k141_27_40 (can also be spontaneous)

6. NADPHX epimerase
   (R)-NADPHX <=> (S)-NADPHX  (cytosol)
   Genes: k141_40_91

7. NADPHX dehydratase
   ADP + (S)-NADPHX => AMP + H+ + NADPH + Phosphate  (cytosol)
   Genes: k141_40_91

8. NADPH hydratase
   H2O + NADPH => (S)-NADPHX  (cytosol)
   Genes: k141_27_40 (can also be spontaneous)

Genes: k141_27_40, k141_40_91